A KEGG organism pathway
Organism: Buchnera aphidicola Ua (Uroleucon ambrosiae) (Prokaryotes > Bacteria > Enterobacteria > Buchnera) (part 3 of 3)
The steps and any description are KEGG's general ones. This genome's genes are matched to them by orthology.

[Further reactions]
5,10-Methylenetetrahydrofolate <=> 5-Methyltetrahydrofolate. 5-Methyltetrahydrofolate + NAD+ <=> 5,10-Methylenetetrahydrofolate + NADH + H+ (R07168, EC 1.5.1.54). Catalysed by methylenetetrahydrofolate reductase (NADH): metF (BUAMB_045).
2-Oxo-3-hydroxy-4-phosphobutanoate <=> O-Phospho-4-hydroxy-L-threonine. O-Phospho-4-hydroxy-L-threonine + 2-Oxoglutarate <=> 2-Oxo-3-hydroxy-4-phosphobutanoate + L-Glutamate (R05085, EC 2.6.1.52). Catalysed by phosphoserine aminotransferase: serC (BUAMB_292).
Inosine <=> Hypoxanthine. Inosine + Orthophosphate <=> Hypoxanthine + alpha-D-Ribose 1-phosphate (R01863, EC 2.4.2.1). Catalysed by purine-nucleoside phosphorylase: deoD.
L-Glutamine <=> Carbamoyl phosphate. 2 ATP + L-Glutamine + HCO3- + H2O <=> 2 ADP + Orthophosphate + L-Glutamate + Carbamoyl phosphate (R00575, EC 6.3.5.5). Catalysed by carbamoyl-phosphate synthase large subunit: carB (BUAMB_132); carbamoyl-phosphate synthase small subunit: carA (BUAMB_133).
Orotate + 5-Phospho-alpha-D-ribose 1-diphosphate <=> Orotidine 5'-phosphate. Orotidine 5'-phosphate + Diphosphate <=> Orotate + 5-Phospho-alpha-D-ribose 1-diphosphate (R01870, EC 2.4.2.10). Catalysed by orotate phosphoribosyltransferase: pyrE (BUAMB_533).
Orotidine 5'-phosphate <=> UMP. Orotidine 5'-phosphate <=> UMP + CO2 (R00965, EC 4.1.1.23). Catalysed by orotidine-5'-phosphate decarboxylase: pyrF (BUAMB_252).
S-Adenosyl-L-homocysteine <=> S-Ribosyl-L-homocysteine. S-Adenosyl-L-homocysteine + H2O <=> S-Ribosyl-L-homocysteine + Adenine (R00194, EC 3.2.2.9). Catalysed by adenosylhomocysteine nucleosidase: mtn.
Sedoheptulose 7-phosphate <=> D-glycero-beta-D-manno-Heptose 7-phosphate (R05645, EC 5.3.1.28). Catalysed by D-sedoheptulose 7-phosphate isomerase: lpcA (BUAMB_233).
L-Tyrosine <=> 3-(4-Hydroxyphenyl)pyruvate. L-Tyrosine + 2-Oxoglutarate <=> 3-(4-Hydroxyphenyl)pyruvate + L-Glutamate (R00734, EC 2.6.1.9). Catalysed by histidinol-phosphate aminotransferase: hisC.
Dephospho-CoA <=> CoA. ATP + Dephospho-CoA <=> ADP + CoA (R00130, EC 2.7.1.24). Catalysed by dephospho-CoA kinase: coaE (BUAMB_188).
8-Amino-7-(carboxyamino)nonanoate <=> Dethiobiotin. 8-Amino-7-(carboxyamino)nonanoate + ATP <=> Dethiobiotin + ADP + Orthophosphate (R12934, EC 6.3.3.3). Catalysed by dethiobiotin synthetase: bioD.
GMP <=> GDP. ATP + GMP <=> ADP + GDP (R00332, EC 2.7.4.8). Catalysed by guanylate kinase: gmk (BUAMB_409).
1D-myo-Inositol 3-phosphate <=> myo-Inositol. 1D-myo-Inositol 3-phosphate + H2O <=> myo-Inositol + Orthophosphate (R01187, EC 3.1.3.25). Catalysed by myo-inositol-1(or 4)-monophosphatase: suhB (BUAMB_266).
Dihydrolipoylprotein <=> Lipoylprotein. Dihydrolipoylprotein + NAD+ <=> Lipoylprotein + NADH + H+ (R03815, EC 1.8.1.4). Catalysed by dihydrolipoyl dehydrogenase: lpdA.
Sedoheptulose 7-phosphate <=> D-glycero-alpha-D-manno-Heptose 7-phosphate (R09769, EC 5.3.1.28). Catalysed by D-sedoheptulose 7-phosphate isomerase: lpcA.
3-Phosphonooxypyruvate <=> O-Phospho-L-serine. O-Phospho-L-serine + 2-Oxoglutarate <=> 3-Phosphonooxypyruvate + L-Glutamate (R04173, EC 2.6.1.52). Catalysed by phosphoserine aminotransferase: serC.
Chorismate <=> Prephenate (R01715, EC 5.4.99.5). Catalysed by chorismate mutase / prephenate dehydratase: pheA (BUAMB_368).
Prephenate <=> Phenylpyruvate. Prephenate <=> Phenylpyruvate + H2O + CO2 (R01373, EC 4.2.1.51). Catalysed by chorismate mutase / prephenate dehydratase: pheA.
Phenylpyruvate <=> L-Phenylalanine. L-Phenylalanine + 2-Oxoglutarate <=> Phenylpyruvate + L-Glutamate (R00694, EC 2.6.1.9). Catalysed by histidinol-phosphate aminotransferase: hisC.
L-Arogenate <=> L-Phenylalanine. L-Arogenate <=> L-Phenylalanine + H2O + CO2 (R00691, EC 4.2.1.51). Catalysed by chorismate mutase / prephenate dehydratase: pheA.
Ubiquinone + NADH + H+ => Ubiquinol + NAD+. Ubiquinone + NADH + H+ + 4 H+ <=> Ubiquinol + NAD+ + 4 H+ (R11945, EC 7.1.1.2). Catalysed by NADH-quinone oxidoreductase subunit A: nuoA (BUAMB_142); NADH-quinone oxidoreductase subunit B: nuoB (BUAMB_143); NADH-quinone oxidoreductase subunit E: nuoE (BUAMB_145); NADH-quinone oxidoreductase subunit F: nuoF (BUAMB_146); NADH-quinone oxidoreductase subunit G: nuoG (BUAMB_147); NADH-quinone oxidoreductase subunit H: nuoH (BUAMB_148); NADH-quinone oxidoreductase subunit I: nuoI (BUAMB_149); NADH-quinone oxidoreductase subunit J: nuoJ (BUAMB_150); NADH-quinone oxidoreductase subunit K: nuoK (BUAMB_151); NADH-quinone oxidoreductase subunit L: nuoL (BUAMB_152); NADH-quinone oxidoreductase subunit M: nuoM (BUAMB_153); NADH-quinone oxidoreductase subunit N: nuoN (BUAMB_154); NADH-quinone oxidoreductase subunit C/D: nuoCD (BUAMB_144).
D-Ribose 5-phosphate <=> 5-Phospho-alpha-D-ribose 1-diphosphate. ATP + D-Ribose 5-phosphate <=> AMP + 5-Phospho-alpha-D-ribose 1-diphosphate (R01049, EC 2.7.6.1). Catalysed by ribose-phosphate pyrophosphokinase: prs (BUAMB_157).
2-Oxoadipate <=> Glutaryl-CoA. 2-Oxoadipate + CoA + NAD+ <=> Glutaryl-CoA + CO2 + NADH + H+ (R01933, EC 1.2.1.-). Catalysed by dihydrolipoyl dehydrogenase: lpdA; 2-oxoglutarate dehydrogenase E2 component (dihydrolipoamide succinyltransferase): sucB (BUAMB_284).
Malonyl-[acyl-carrier protein] + Hexadecanoyl-[acp] <=> 3-Oxostearoyl-[acp]. Hexadecanoyl-[acp] + Malonyl-[acyl-carrier protein] <=> 3-Oxostearoyl-[acp] + Acyl-carrier protein + CO2 (R07762, EC 2.3.1.41). Catalysed by 3-oxoacyl-[acyl-carrier-protein] synthase I: fabB.
3-Oxostearoyl-[acp] <=> (3R)-3-Hydroxyoctadecanoyl-[acyl-carrier protein]. 3-Oxostearoyl-[acp] + NADPH + H+ <=> (3R)-3-Hydroxyoctadecanoyl-[acyl-carrier protein] + NADP+ (R07763, EC 1.1.1.100). Catalysed by 3-oxoacyl-[acyl-carrier protein] reductase: fabG.
(3R)-3-Hydroxyoctadecanoyl-[acyl-carrier protein] <=> (2E)-Octadecenoyl-[acp]. (3R)-3-Hydroxyoctadecanoyl-[acyl-carrier protein] <=> (2E)-Octadecenoyl-[acp] + H2O (R07764, EC 2.3.1.-, 4.2.1.-). Catalysed by 3-hydroxyacyl-[acyl-carrier-protein] dehydratase: fabZ.
(2E)-Octadecenoyl-[acp] <=> Octadecanoyl-[acyl-carrier protein]. (2E)-Octadecenoyl-[acp] + NADH + H+ <=> Octadecanoyl-[acyl-carrier protein] + NAD+ (R07765, EC 1.3.1.9). Catalysed by enoyl-[acyl-carrier protein] reductase I: fabI.
CoA <=> Acyl-carrier protein. CoA + Apo-[acyl-carrier protein] <=> Adenosine 3',5'-bisphosphate + Acyl-carrier protein (R01625, EC 2.7.8.7). Catalysed by holo-[acyl-carrier protein] synthase: acpS (BUAMB_238).
Propanoyl-CoA <=> Propanoyl phosphate. Propanoyl-CoA + Orthophosphate <=> Propanoyl phosphate + CoA (R00921, EC 2.3.1.8). Catalysed by phosphate acetyltransferase: pta.
L-Glutamate <=> L-Glutamine. L-Glutamine + H2O <=> L-Glutamate + Ammonia (R00256, EC 6.3.5.5). Catalysed by carbamoyl-phosphate synthase large subunit: carB; carbamoyl-phosphate synthase small subunit: carA.
L-Glutamate <=> D-Glutamate (R00260, EC 5.1.1.3). Catalysed by glutamate racemase: murI (BUAMB_528).
Pyruvate <=> Acetyl-CoA. Pyruvate + CoA + NAD+ <=> Acetyl-CoA + CO2 + NADH + H+ (R00209, EC 1.2.1.104). Catalysed by pyruvate dehydrogenase E1 component: aceE (BUAMB_190); dihydrolipoyl dehydrogenase: lpdA; pyruvate dehydrogenase E2 component (dihydrolipoyllysine-residue acetyltransferase): aceF (BUAMB_191).
D-Alanine <=> D-Alanyl-D-alanine. ATP + 2 D-Alanine <=> ADP + Orthophosphate + D-Alanyl-D-alanine (R01150, EC 6.3.2.4). Catalysed by D-alanine-D-alanine ligase: ddl (BUAMB_197).
L-Cysteine + [Enzyme]-cysteine <=> [Enzyme]-S-sulfanylcysteine. [Enzyme]-cysteine + L-Cysteine <=> [Enzyme]-S-sulfanylcysteine + L-Alanine (R07460, EC 2.8.1.7). Catalysed by cysteine desulfurase: iscS (BUAMB_574).
Phosphoenolpyruvate <=> Pyruvate. Nucleoside triphosphate + Pyruvate <=> NDP + Phosphoenolpyruvate (R02320, EC 2.7.1.40). Catalysed by pyruvate kinase: pykA.
2-Oxoglutarate <=> Succinyl-CoA. 2-Oxoglutarate + CoA + NAD+ <=> Succinyl-CoA + CO2 + NADH + H+ (R08549, EC 1.2.1.105). Catalysed by 2-oxoglutarate dehydrogenase E1 component: sucA (BUAMB_283); dihydrolipoyl dehydrogenase: lpdA; 2-oxoglutarate dehydrogenase E2 component (dihydrolipoamide succinyltransferase): sucB.
GDP <=> GTP. GTP + Pyruvate <=> GDP + Phosphoenolpyruvate (R00430, EC 2.7.1.40). Catalysed by pyruvate kinase: pykA.
Guanine <=> GMP. GMP + Diphosphate <=> Guanine + 5-Phospho-alpha-D-ribose 1-diphosphate (R01229, EC 2.4.2.22, 2.4.2.8). Catalysed by hypoxanthine phosphoribosyltransferase: hpt (BUAMB_183); xanthine phosphoribosyltransferase: gpt (BUAMB_234).
Xanthine <=> Xanthosine 5'-phosphate. Xanthosine 5'-phosphate + Diphosphate <=> Xanthine + 5-Phospho-alpha-D-ribose 1-diphosphate (R02142, EC 2.4.2.22, 2.4.2.8). Catalysed by hypoxanthine phosphoribosyltransferase: hpt; xanthine phosphoribosyltransferase: gpt.
Xanthosine <=> Xanthine. Xanthosine + Orthophosphate <=> Xanthine + alpha-D-Ribose 1-phosphate (R02297, EC 2.4.2.1). Catalysed by purine-nucleoside phosphorylase: deoD.
Deoxyguanosine <=> Guanine. Deoxyguanosine + Orthophosphate <=> Guanine + 2-Deoxy-D-ribose 1-phosphate (R01969, EC 2.4.2.1). Catalysed by purine-nucleoside phosphorylase: deoD.
Dihydrofolate <=> Folate. Dihydrofolate + NAD+ <=> Folate + NADH + H+ (R02235, EC 1.5.1.3). Catalysed by dihydrofolate reductase: folA.
Folate <=> Tetrahydrofolate. Tetrahydrofolate + 2 NAD+ <=> Folate + 2 NADH + 2 H+ (R00937, EC 1.5.1.3). Catalysed by dihydrofolate reductase: folA.
Tetrahydrofolate <=> 10-Formyltetrahydrofolate. L-Methionyl-tRNA + 10-Formyltetrahydrofolate <=> Tetrahydrofolate + N-Formylmethionyl-tRNA (R03940, EC 2.1.2.9). Catalysed by methionyl-tRNA formyltransferase: fmt (BUAMB_472).
Folate <=> Tetrahydrofolate. Tetrahydrofolate + 2 NADP+ <=> Folate + 2 NADPH + 2 H+ (R00940, EC 1.5.1.3). Catalysed by dihydrofolate reductase: folA.
Dihydrofolate <=> Folate. Dihydrofolate + NADP+ <=> Folate + NADPH + H+ (R02236, EC 1.5.1.3). Catalysed by dihydrofolate reductase: folA.
P1,P4-Bis(5'-adenosyl)tetraphosphate <=> ADP. P1,P4-Bis(5'-adenosyl)tetraphosphate + H2O <=> 2 ADP (R00125, EC 3.6.1.41). Catalysed by bis(5'-nucleosyl)-tetraphosphatase (symmetrical): apaH (BUAMB_130).
Adenosine <=> Adenine. Adenosine + Orthophosphate <=> Adenine + alpha-D-Ribose 1-phosphate (R01561, EC 2.4.2.1). Catalysed by purine-nucleoside phosphorylase: deoD.
dATP <=> dADP. dATP + Pyruvate <=> dADP + Phosphoenolpyruvate (R01138, EC 2.7.1.40). Catalysed by pyruvate kinase: pykA.
dADP <=> dAMP. ATP + dAMP <=> ADP + dADP (R01547, EC 2.7.4.3). Catalysed by adenylate kinase: adk.
Deoxyadenosine <=> Adenine. Deoxyadenosine + Orthophosphate <=> Adenine + 2-Deoxy-D-ribose 1-phosphate (R02557, EC 2.4.2.1). Catalysed by purine-nucleoside phosphorylase: deoD.
Hypoxanthine <=> Deoxyinosine. Deoxyinosine + Orthophosphate <=> Hypoxanthine + 2-Deoxy-D-ribose 1-phosphate (R02748, EC 2.4.2.1). Catalysed by purine-nucleoside phosphorylase: deoD.
IMP <=> Hypoxanthine. IMP + Diphosphate <=> Hypoxanthine + 5-Phospho-alpha-D-ribose 1-diphosphate (R01132, EC 2.4.2.8). Catalysed by hypoxanthine phosphoribosyltransferase: hpt.
IMP <=> GMP. IMP + Ammonia + NADP+ <=> GMP + NADPH + H+ (R01134, EC 1.7.1.7). Catalysed by GMP reductase: guaC (BUAMB_189).
Dimethylallyl diphosphate <=> tRNA containing 6-isopentenyladenosine. Dimethylallyl diphosphate + tRNA adenine <=> Diphosphate + tRNA containing 6-isopentenyladenosine (R01122, EC 2.5.1.75). Catalysed by tRNA dimethylallyltransferase: miaA (BUAMB_543).
D-Fructose 1-phosphate <=> Glycerone phosphate. D-Fructose 1-phosphate <=> Glycerone phosphate + D-Glyceraldehyde (R02568, EC 4.1.2.13). Catalysed by fructose-bisphosphate aldolase, class II: fba.
alpha-D-Glucose 6-phosphate <=> alpha-D-Glucose. Protein N(pi)-phospho-L-histidine + D-Glucose <=> Protein histidine + alpha-D-Glucose 6-phosphate (R02738, EC 2.7.1.199). Catalysed by sugar PTS system EIIA component: crr (BUAMB_059); glucose PTS system EIICB or EIICBA component: ptsG (BUAMB_335).
dCTP <=> dUTP. dCTP + H2O <=> dUTP + Ammonia (R02325, EC 3.5.4.13). Catalysed by dCTP deaminase: dcd (BUAMB_103).
dUDP <=> dUMP. ATP + dUMP <=> ADP + dUDP (R02098, EC 2.7.4.9). Catalysed by dTMP kinase: tmk.
L-Serine <=> 5,10-Methylenetetrahydromethanopterin. L-Serine + 5,6,7,8-Tetrahydromethanopterin <=> 5,10-Methylenetetrahydromethanopterin + Glycine + H2O (R09099, EC 2.1.2.1). Catalysed by glycine hydroxymethyltransferase: glyA.
Heme <=> Heme O. Heme + H2O + trans,trans-Farnesyl diphosphate <=> Heme O + Diphosphate (R07411, EC 2.5.1.141). Catalysed by heme o synthase: cyoE (BUAMB_442).
alpha-D-Ribose 1-phosphate <=> D-Ribose 5-phosphate (R01057, EC 5.4.2.7). Catalysed by phosphopentomutase: deoB (BUAMB_516).
Thiamin diphosphate <=> Thiamin triphosphate. Thiamin diphosphate + ADP <=> Thiamin triphosphate + AMP (R11319, EC 2.7.4.3). Catalysed by adenylate kinase: adk.
Inositol 1-phosphate <=> myo-Inositol. Inositol 1-phosphate + H2O <=> myo-Inositol + Orthophosphate (R01185, EC 3.1.3.25). Catalysed by myo-inositol-1(or 4)-monophosphatase: suhB.
Links Ubiquinol and Ubiquinone. 2 Ubiquinol + Oxygen + 8 H+ <=> 2 Ubiquinone + 2 H2O + 8 H+ (R11335, EC 7.1.1.3). Catalysed by cytochrome o ubiquinol oxidase subunit II: cyoA (BUAMB_446); cytochrome o ubiquinol oxidase subunit I: cyoB (BUAMB_445).
meso-2,6-Diaminoheptanedioate <=> UDP-N-acetylmuramoyl-L-alanyl-gamma-D-glutamyl-meso-2,6-diaminopimelate. ATP + UDP-N-acetylmuramoyl-L-alanyl-D-glutamate + meso-2,6-Diaminoheptanedioate <=> ADP + Orthophosphate + UDP-N-acetylmuramoyl-L-alanyl-gamma-D-glutamyl-meso-2,6-diaminopimelate (R02788, EC 6.3.2.13). Catalysed by UDP-N-acetylmuramoyl-L-alanyl-D-glutamate--2,6-diaminopimelate ligase: murE (BUAMB_204).
UDP-N-acetylmuramoyl-L-alanyl-D-glutamyl-6-carboxy-L-lysyl-D-alanyl-D-alanine <=> Undecaprenyl-diphospho-N-acetylmuramoyl-L-alanyl-D-glutamyl-meso-2,6-diaminopimeloyl-D-alanyl-D-alanine. UDP-N-acetylmuramoyl-L-alanyl-D-glutamyl-6-carboxy-L-lysyl-D-alanyl-D-alanine + di-trans,poly-cis-Undecaprenyl phosphate <=> UMP + Undecaprenyl-diphospho-N-acetylmuramoyl-L-alanyl-D-glutamyl-meso-2,6-diaminopimeloyl-D-alanyl-D-alanine (R05630, EC 2.7.8.13). Catalysed by phospho-N-acetylmuramoyl-pentapeptide-transferase: mraY (BUAMB_202).
Undecaprenyl-diphospho-N-acetylmuramoyl-L-alanyl-D-glutamyl-meso-2,6-diaminopimeloyl-D-alanyl-D-alanine <=> Undecaprenyl-diphospho-N-acetylmuramoyl-(N-acetylglucosamine)-L-alanyl-D-glutamyl-meso-2,6-diaminopimeloyl-D-alanyl-D-alanine. Undecaprenyl-diphospho-N-acetylmuramoyl-L-alanyl-D-glutamyl-meso-2,6-diaminopimeloyl-D-alanyl-D-alanine + UDP-N-acetyl-alpha-D-glucosamine <=> Undecaprenyl-diphospho-N-acetylmuramoyl-(N-acetylglucosamine)-L-alanyl-D-glutamyl-meso-2,6-diaminopimeloyl-D-alanyl-D-alanine + UDP (R05032, EC 2.4.1.227). Catalysed by UDP-N-acetylglucosamine--N-acetylmuramyl-(pentapeptide) pyrophosphoryl-undecaprenol N-acetylglucosamine transferase: murG (BUAMB_199).
Nicotinate D-ribonucleotide <=> Nicotinate. Nicotinate D-ribonucleotide + Diphosphate + ADP + Orthophosphate <=> Nicotinate + 5-Phospho-alpha-D-ribose 1-diphosphate + ATP + H2O + H+ (R01724, EC 6.3.4.21). Catalysed by nicotinate phosphoribosyltransferase: pncB (BUAMB_340).
Nicotinate D-ribonucleoside <=> Nicotinate. Nicotinate D-ribonucleoside + Orthophosphate <=> Nicotinate + alpha-D-Ribose 1-phosphate + H+ (R02295, EC 2.4.2.1). Catalysed by purine-nucleoside phosphorylase: deoD.
NAD+ <=> NADP+. ATP + NAD+ <=> ADP + NADP+ (R00104, EC 2.7.1.23). Catalysed by NAD+ kinase: nadK (BUAMB_173).
dGDP <=> dGTP. dGTP + Pyruvate <=> dGDP + Phosphoenolpyruvate (R01858, EC 2.7.1.40). Catalysed by pyruvate kinase: pykA.
dGDP <=> dGMP. ATP + dGMP <=> ADP + dGDP (R02090, EC 2.7.4.8). Catalysed by guanylate kinase: gmk.
Indole <=> L-Tryptophan. L-Serine + Indole <=> L-Tryptophan + H2O (R00674, EC 4.2.1.20). Catalysed by tryptophan synthase alpha chain: trpA; tryptophan synthase beta chain: trpB.
O-Phospho-L-serine <=> L-Cysteine. O-Phospho-L-serine + Hydrogen sulfide <=> L-Cysteine + Orthophosphate (R07274, EC 2.5.1.47). Catalysed by cysteine synthase: cysK.
7,8-Diaminononanoate <=> 8-Amino-7-(carboxyamino)nonanoate. 7,8-Diaminononanoate + CO2 <=> 8-Amino-7-(carboxyamino)nonanoate (R12933, EC 6.3.3.3). Catalysed by dethiobiotin synthetase: bioD.
Tetrahydrobiopterin <=> 7,8-Dihydrobiopterin. Tetrahydrobiopterin + NADP+ <=> 7,8-Dihydrobiopterin + NADPH + H+ (R11765, EC 1.5.1.3). Catalysed by dihydrofolate reductase: folA.
Propanoate <=> Propanoyl phosphate. ATP + Propanoate <=> ADP + Propanoyl phosphate (R01353, EC 2.7.2.1). Catalysed by acetate kinase: ackA.
D-Tagatose 6-phosphate <=> D-Tagatose 1,6-bisphosphate. D-Tagatose 6-phosphate + ATP <=> D-Tagatose 1,6-bisphosphate + ADP (R03236, EC 2.7.1.11). Catalysed by 6-phosphofructokinase 1: pfkA.
D-Tagatose 6-phosphate <=> D-Tagatose 1,6-bisphosphate. CTP + D-Tagatose 6-phosphate <=> CDP + D-Tagatose 1,6-bisphosphate (R03237, EC 2.7.1.11). Catalysed by 6-phosphofructokinase 1: pfkA.
D-Tagatose 6-phosphate <=> D-Tagatose 1,6-bisphosphate. UTP + D-Tagatose 6-phosphate <=> UDP + D-Tagatose 1,6-bisphosphate (R03238, EC 2.7.1.11). Catalysed by 6-phosphofructokinase 1: pfkA.
D-Tagatose 6-phosphate <=> D-Tagatose 1,6-bisphosphate. ITP + D-Tagatose 6-phosphate <=> IDP + D-Tagatose 1,6-bisphosphate (R03239, EC 2.7.1.11). Catalysed by 6-phosphofructokinase 1: pfkA.
myo-Inositol 4-phosphate <=> myo-Inositol. myo-Inositol 4-phosphate + H2O <=> myo-Inositol + Orthophosphate (R01186, EC 3.1.3.25). Catalysed by myo-inositol-1(or 4)-monophosphatase: suhB.
3'-Phosphoadenylyl sulfate <=> Adenylyl sulfate. 3'-Phosphoadenylyl sulfate + H2O <=> Adenylyl sulfate + Orthophosphate (R00508, EC 3.1.3.7). Catalysed by 3'(2'), 5'-bisphosphate nucleotidase: cysQ (BUAMB_535).
Cardiolipin <=> Phosphatidylglycerol. 2 Phosphatidylglycerol <=> Cardiolipin + Glycerol (R07390, EC 2.7.8.-). Catalysed by cardiolipin synthase A/B: cls (BUAMB_254).
D-Glucose 6-phosphate <=> D-Fructose 6-phosphate (R00771, EC 5.3.1.9). Catalysed by glucose-6-phosphate isomerase: pgi.
Cys-Gly <=> Glycine + L-Cysteine. Cys-Gly + H2O <=> L-Cysteine + Glycine (R00899, EC 3.4.11.1). Catalysed by leucyl aminopeptidase: pepA (BUAMB_345).
R-S-Cysteinylglycine <=> S-Substituted L-cysteine. R-S-Cysteinylglycine + H2O <=> S-Substituted L-cysteine + Glycine (R04951, EC 3.4.11.1). Catalysed by leucyl aminopeptidase: pepA.
Acyl-[acyl-carrier protein] <=> trans-2,3-Dehydroacyl-[acyl-carrier protein]. Acyl-[acyl-carrier protein] + NADP+ <=> trans-2,3-Dehydroacyl-[acyl-carrier protein] + NADPH + H+ (R01404, EC 1.3.1.10). Catalysed by enoyl-[acyl-carrier protein] reductase I: fabI.
(R)-S-Lactoylglutathione <=> (R)-Lactate. (R)-S-Lactoylglutathione + H2O <=> Glutathione + (R)-Lactate (R01736, EC 3.1.2.6). Catalysed by hydroxyacylglutathione hydrolase: gloB (BUAMB_229).
D-Mannitol 1-phosphate <=> D-Fructose 6-phosphate. D-Mannitol 1-phosphate + NAD+ <=> D-Fructose 6-phosphate + NADH + H+ (R00758, EC 1.1.1.17). Catalysed by mannitol-1-phosphate 5-dehydrogenase: mtlD (BUAMB_544).
Nicotinamide-beta-riboside <=> Nicotinamide. Nicotinamide-beta-riboside + Orthophosphate <=> Nicotinamide + alpha-D-Ribose 1-phosphate (R02294, EC 2.4.2.1). Catalysed by purine-nucleoside phosphorylase: deoD.
Nicotinamide D-ribonucleotide <=> NAD+. ATP + Nicotinamide D-ribonucleotide <=> Diphosphate + NAD+ (R00137, EC 2.7.7.18). Catalysed by nicotinate-nucleotide adenylyltransferase: nadD.
Deoxyuridine <=> Uracil. Deoxyuridine + Orthophosphate <=> Uracil + 2-Deoxy-D-ribose 1-phosphate (R02484, EC 2.4.2.1). Catalysed by purine-nucleoside phosphorylase: deoD.
Mannitol <=> D-Mannitol 1-phosphate. Protein N(pi)-phospho-L-histidine + Mannitol <=> Protein histidine + D-Mannitol 1-phosphate (R02704, EC 2.7.1.197). Catalysed by mannitol PTS system EIICBA or EIICB component: mtlA (BUAMB_545).
beta-D-Fructose 6-phosphate <=> alpha-D-Glucose 6-phosphate. alpha-D-Glucose 6-phosphate <=> beta-D-Fructose 6-phosphate (R02740, EC 5.3.1.9). Catalysed by glucose-6-phosphate isomerase: pgi.
2-Deoxy-D-ribose 1-phosphate <=> 2-Deoxy-D-ribose 5-phosphate (R02749, EC 5.4.2.7). Catalysed by phosphopentomutase: deoB.
3-Oxoacyl-[acyl-carrier protein] <=> (3R)-3-Hydroxyacyl-[acyl-carrier protein]. (3R)-3-Hydroxyacyl-[acyl-carrier protein] + NADP+ <=> 3-Oxoacyl-[acyl-carrier protein] + NADPH + H+ (R02767, EC 1.1.1.100). Catalysed by 3-oxoacyl-[acyl-carrier protein] reductase: fabG.
(3R)-3-Hydroxyacyl-[acyl-carrier protein] <=> trans-2,3-Dehydroacyl-[acyl-carrier protein]. (3R)-3-Hydroxyacyl-[acyl-carrier protein] <=> trans-2,3-Dehydroacyl-[acyl-carrier protein] + H2O (R10208, EC 4.2.1.59). Catalysed by 3-hydroxyacyl-[acyl-carrier-protein] dehydratase: fabZ.
UDP-N-acetylmuramoyl-L-alanine <=> UDP-N-acetylmuramoyl-L-alanyl-D-glutamate. ATP + UDP-N-acetylmuramoyl-L-alanine + D-Glutamate <=> ADP + Orthophosphate + UDP-N-acetylmuramoyl-L-alanyl-D-glutamate (R02783, EC 6.3.2.9). Catalysed by UDP-N-acetylmuramoylalanine--D-glutamate ligase: murD (BUAMB_201).
UDPMurNAc(oyl-L-Ala-D-gamma-Glu-L-Lys-D-Ala-D-Ala) <=> MurAc(oyl-L-Ala-D-gamma-Glu-L-Lys-D-Ala-D-Ala)-diphospho-undecaprenol. UDPMurNAc(oyl-L-Ala-D-gamma-Glu-L-Lys-D-Ala-D-Ala) + di-trans,poly-cis-Undecaprenyl phosphate <=> UMP + MurAc(oyl-L-Ala-D-gamma-Glu-L-Lys-D-Ala-D-Ala)-diphospho-undecaprenol (R05629, EC 2.7.8.13). Catalysed by phospho-N-acetylmuramoyl-pentapeptide-transferase: mraY.
MurAc(oyl-L-Ala-D-gamma-Glu-L-Lys-D-Ala-D-Ala)-diphospho-undecaprenol <=> Undecaprenyl-diphospho-N-acetylmuramoyl-(N-acetylglucosamine)-L-alanyl-gamma-D-glutamyl-L-lysyl-D-alanyl-D-alanine. MurAc(oyl-L-Ala-D-gamma-Glu-L-Lys-D-Ala-D-Ala)-diphospho-undecaprenol + UDP-N-acetyl-alpha-D-glucosamine <=> Undecaprenyl-diphospho-N-acetylmuramoyl-(N-acetylglucosamine)-L-alanyl-gamma-D-glutamyl-L-lysyl-D-alanyl-D-alanine + UDP (R05662, EC 2.4.1.227). Catalysed by UDP-N-acetylglucosamine--N-acetylmuramyl-(pentapeptide) pyrophosphoryl-undecaprenol N-acetylglucosamine transferase: murG.
UDP-N-acetylmuramoyl-L-alanine <=> UDP-N-acetylmuramate. ATP + UDP-N-acetylmuramate + L-Alanine <=> ADP + Orthophosphate + UDP-N-acetylmuramoyl-L-alanine (R03193, EC 6.3.2.8). Catalysed by UDP-N-acetylmuramate--alanine ligase: murC (BUAMB_198).
Carbamate <=> Carbamoyl phosphate. ATP + Carbamate <=> ADP + Carbamoyl phosphate (R01395, EC 6.3.5.5). Catalysed by carbamoyl-phosphate synthase large subunit: carB; carbamoyl-phosphate synthase small subunit: carA.
Glutaminyl-tRNA <=> L-Glutamine. ATP + L-Glutamine + tRNA(Gln) <=> AMP + Diphosphate + Glutaminyl-tRNA (R03652, EC 6.1.1.18). Catalysed by glutaminyl-tRNA synthetase: glnS (BUAMB_391).
Selenohomocysteine <=> L-Selenomethionine. Selenohomocysteine + 5-Methyltetrahydropteroyltri-L-glutamate <=> L-Selenomethionine + Tetrahydropteroyltri-L-glutamate (R09365, EC 2.1.1.14). Catalysed by 5-methyltetrahydropteroyltriglutamate--homocysteine methyltransferase: metE.
L-Selenomethionine <=> Selenomethionyl-tRNA(Met). ATP + L-Selenomethionine + tRNA(Met) <=> AMP + Diphosphate + Selenomethionyl-tRNA(Met) (R04773, EC 6.1.1.10). Catalysed by methionyl-tRNA synthetase: metG (BUAMB_104).
(S)-2-Aminobutanoate <=> gamma-L-Glutamyl-L-2-aminobutyrate. ATP + L-Glutamate + (S)-2-Aminobutanoate <=> ADP + Orthophosphate + gamma-L-Glutamyl-L-2-aminobutyrate (R10993, EC 6.3.2.2). Catalysed by glutamate---cysteine ligase: gshA.
gamma-L-Glutamyl-L-2-aminobutyrate <=> Ophthalmate. ATP + gamma-L-Glutamyl-L-2-aminobutyrate + Glycine <=> ADP + Orthophosphate + Ophthalmate (R10994, EC 6.3.2.3). Catalysed by glutathione synthase: gshB.
Acyl-[acyl-carrier protein] + Malonyl-[acyl-carrier protein] <=> 3-Oxoacyl-[acyl-carrier protein] + CO2 + Acyl-carrier protein (R02768, EC 2.3.1.41). Catalysed by 3-oxoacyl-[acyl-carrier-protein] synthase I: fabB.

[Other genes on the map]
atpB (BUAMB_002): F0F1 ATP synthase subunit A [K02108]
atpF (BUAMB_004): F0F1 ATP synthase subunit B [K02109]
atpE (BUAMB_003): F0F1 ATP synthase subunit C [K02110]
atpA (BUAMB_006): F0F1 ATP synthase subunit alpha [K02111; EC 7.1.2.2, 7.2.2.1]
atpD (BUAMB_008): F0F1 ATP synthase subunit beta [K02112; EC 7.1.2.2, 7.2.2.1]
atpH (BUAMB_005): F0F1 ATP synthase subunit delta [K02113]
atpC (BUAMB_009): F0F1 ATP synthase subunit epsilon [K02114]
atpG (BUAMB_007): F0F1 ATP synthase subunit gamma [K02115]
cyoC (BUAMB_444): cytochrome O ubiquinol oxidase subunit III [K02299]
cyoD (BUAMB_443): cytochrome O ubiquinol oxidase subunit IV [K02300]
ftsI (BUAMB_205): cell division protein FtsI [K03587; EC 3.4.16.4]
mrcB (BUAMB_186): penicillin-binding protein 1b [K05365; EC 2.4.99.28, 3.4.16.4]

Name of this pathway: Metabolic pathways - Buchnera aphidicola Ua (Uroleucon ambrosiae)
KEGG pathway buh01100

[Modules complete in this genome]
Cysteine biosynthesis, serine => cysteine (M00021)
Shikimate pathway, phosphoenolpyruvate + erythrose-4P => chorismate (M00022)
Tryptophan biosynthesis, chorismate => tryptophan (M00023)
Histidine biosynthesis, PRPP => histidine (M00026)
NADH:quinone oxidoreductase, prokaryotes (M00144)
Glycolysis, core module involving three-carbon compounds (M00002)
Pentose phosphate pathway (Pentose phosphate cycle) (M00004)
PRPP biosynthesis, ribose-5P => PRPP (M00005)
Pentose phosphate pathway, oxidative phase, glucose-6P => ribulose-5P (M00006)
Glutathione biosynthesis, glutamate => glutathione (M00118)
Pentose phosphate pathway, non-oxidative phase, fructose-6P => ribose-5P (M00007)
Threonine biosynthesis, aspartate => homoserine => threonine (M00018)
Assimilatory sulfate reduction, sulfate => H2S (M00176)
Cytochrome o ubiquinol oxidase (M00417)
F-type ATPase, prokaryotes and chloroplasts (M00157)
Phosphate acetyltransferase-acetate kinase pathway, acetyl-CoA => acetate (M00579)
Leucine biosynthesis, 2-oxoisovalerate => 2-oxoisocaproate (M00432)
Fatty acid biosynthesis, elongation (M00083)
Pyruvate oxidation, pyruvate => acetyl-CoA (M00307)
Arginine biosynthesis, ornithine => arginine (M00844)
Lipoic acid biosynthesis, plants and bacteria, octanoyl-ACP => dihydrolipoyl-E2/H (M00881)
UDP-GlcNAc biosynthesis, prokaryotes, Fru-6P => UDP-GlcNAc (M00909)
UDP-MurNAc biosynthesis, Fru-6P => UDP-MurNAc (M00995)

[Related pathways]
Glycolysis / Gluconeogenesis; Citrate cycle (TCA cycle); Pentose phosphate pathway; Fructose and mannose metabolism; Fatty acid biosynthesis; Oxidative phosphorylation; Arginine biosynthesis; Purine metabolism; Pyrimidine metabolism; Alanine, aspartate and glutamate metabolism; Glycine, serine and threonine metabolism; Monobactam biosynthesis; Cysteine and methionine metabolism; Valine, leucine and isoleucine degradation; Valine, leucine and isoleucine biosynthesis; Lysine biosynthesis; Lysine degradation; Histidine metabolism; Phenylalanine, tyrosine and tryptophan biosynthesis; Taurine and hypotaurine metabolism; Selenocompound metabolism; D-Amino acid metabolism; Glutathione metabolism; Starch and sucrose metabolism; Amino sugar and nucleotide sugar metabolism; Lipopolysaccharide biosynthesis; Exopolysaccharide biosynthesis; Peptidoglycan biosynthesis; Teichoic acid biosynthesis; Inositol phosphate metabolism; Pyruvate metabolism; Glyoxylate and dicarboxylate metabolism; Propanoate metabolism; C5-Branched dibasic acid metabolism; One carbon pool by folate; Methane metabolism; Carbon fixation by Calvin cycle; Other carbon fixation pathways; Thiamine metabolism; Riboflavin metabolism; Vitamin B6 metabolism; Nicotinate and nicotinamide metabolism; Pantothenate and CoA biosynthesis; Biotin metabolism; Lipoic acid metabolism; Folate biosynthesis; Porphyrin metabolism; Terpenoid backbone biosynthesis; Sulfur metabolism
